blankName (JBiaggi/GECKO): Vitamin B6 metabolism
Organism: Yarrowia lipolytica CLIB122
7 reactions and 3 genes.

reaction | equation | compartment | EC | gene rule | PMID
pyridoxine kinase | ATP + pyridoxine + 0.0771562 prot_Q6CHH8 -> H+_p+1 + ADP + pyridoxine 5'-phosphate | cytoplasm | - | YALI0A08668g | -
pyridoxine 5'-phosphate oxidase | oxygen + pyridoxine 5'-phosphate + 7.2622 prot_Q6C946 -> hydrogen peroxide + pyridoxal 5'-phosphate | cytoplasm | - | YALI0D14322g | -
pyridoxine 5'-phosphate oxidase (reversible) | hydrogen peroxide + pyridoxal 5'-phosphate + 0.230278 prot_Q6C946 -> oxygen + pyridoxine 5'-phosphate | cytoplasm | - | YALI0D14322g | -
4-hydroxy-L-threonine synthase | 4-(phosphonooxy)-L-threonine + H2O + 20.9355 prot_Q6C0N3 -> 4-hydroxy-L-threonine + phosphate | cytoplasm | - | YALI0F23221g | -
pyridoxamine 5'-phosphate oxidase | oxygen + H2O + pyridoxamine 5'-phosphate + 52.6258 prot_Q6C946 -> hydrogen peroxide + ammonium + pyridoxal 5'-phosphate | cytoplasm | - | YALI0D14322g | -
pyridoxine oxidase | oxygen + pyridoxine + 0.960631 prot_Q6C946 -> hydrogen peroxide + pyridoxal | cytoplasm | - | YALI0D14322g | -
pyridoxal oxidase | 0.5 oxygen + 2 H2O + ammonium + pyridoxal + 0.30879 prot_Q6C946 -> 2 hydrogen peroxide + pyridoxamine | cytoplasm | - | YALI0D14322g | -

Genes: YALI0A08668g, YALI0F23221g, YALI0D14322g